Valine, leucine, and isoleucine metabolism in Actinobacillus pleuropneumoniae L20
Subsystem of AGORA 1.03 Actinobacillus pleuropneumoniae L20, a genome-scale metabolic model of Actinobacillus pleuropneumoniae L20. It holds 25 reactions and 19 genes.

1. dihydroxy-acid dehydratase (2,3-dihydroxy-3-methylbutanoate) (DHAD1), EC 4.2.1.9
   (R)-2,3-Dihydroxy-3-methylbutanoate → 3-methyl-2-oxobutanoate + H2O  (cytosol)
   Genes: 416269.5.peg.97

2. 3-methyl-2-oxobutanoate synthase (3MOBS)
   3-Carboxy-3-hydroxy-4-methylpentanoate + CoA + H+ ⇌ 3-methyl-2-oxobutanoate + Acetyl-CoA + H2O  (cytosol)
   Genes: 416269.5.peg.380

3. 2-oxoisovalerate dehydrogenase (acylating; 3-methyl-2-oxobutanoate) (OIVD2), EC 1.2.1.25
   3-methyl-2-oxobutanoate + CoA + NAD+ → CO2 + isobutyryl-CoA(4-) + NADH  (cytosol)

4. Valine Transaminase (VALTA), EC 2.6.1.42, 2.6.1.6
   2-Oxoglutarate + L-valine ⇌ 3-methyl-2-oxobutanoate + L-glutamate(1-)  (cytosol)
   Genes: 416269.5.peg.72

5. Isoleucine Transaminase (ILETA), EC 2.6.1.42
   2-Oxoglutarate + L-isoleucine ⇌ 3-methyl-2-oxopentanoate + L-glutamate(1-)  (cytosol)
   Genes: 416269.5.peg.72

6. 2-oxoisovalerate dehydrogenase (acylating; 3-methyl-2-oxopentanoate) (OIVD3), EC 1.2.1, 1.2.1.25
   3-methyl-2-oxopentanoate + CoA + NAD+ → 2-methylbutanoyl-CoA(4-) + CO2 + NADH  (cytosol)

7. Leucine Transaminase (LEUTA), EC 2.6.1.42, 2.6.1.6, 2.6.1.67
   2-Oxoglutarate + L-leucine ⇌ 4-methyl-2-oxopentanoate + L-glutamate(1-)  (cytosol)
   Genes: 416269.6.peg.74

8. 2-oxoisovalerate dehydrogenase (acylating; 4-methyl-2-oxopentaoate) (OIVD1r), EC 1.2.1, 1.2.1.25
   4-methyl-2-oxopentanoate + CoA + NAD+ ⇌ CO2 + Isovaleryl-CoA + NADH  (cytosol)
   Genes: unknown gene

9. 3 hydroxyisobutyrate dehydrogenase (HIBD)
   3-hydroxy-2-methylpropanoate + NAD+ → 2-methyl-3-oxopropanoate + H+ + NADH  (cytosol)
   Genes: g.1403.peg.2067

10. 3-isopropylmalate dehydrogenase (EC 1.1.1.85) (IPMDr)
   3-Carboxy-2-hydroxy-4-methylpentanoate + NAD+ ⇌ 3-Carboxy-4-methyl-2-oxopentanoate + H+ + NADH  (cytosol)
   Genes: 416269.5.peg.417

11. 2-Oxo-4-methyl-3-carboxypentanoate decarboxylation (OMCDC), EC 1.1.1.85
   3-Carboxy-4-methyl-2-oxopentanoate + H+ → 4-methyl-2-oxopentanoate + CO2  (cytosol)
   Genes: g.1403.peg.1617

12. 3-isopropylmalate dehydratase (IPPMIa), EC 4.2.1.33
   3-Carboxy-2-hydroxy-4-methylpentanoate ⇌ 2-Isopropylmaleate + H2O  (cytosol)
   Genes: 416269.5.peg.137 or 416269.5.peg.138

13. 2-isopropylmalate hydratase (IPPMIb), EC 4.2.1.33
   2-Isopropylmaleate + H2O ⇌ 3-Carboxy-3-hydroxy-4-methylpentanoate  (cytosol)
   Genes: ((g.1403.peg.262)) or ((g.1403.peg.555)) or ((g.1403.peg.555) and (g.1403.peg.262))

14. ketol-acid reductoisomerase (2,3-dihydroxy-3-methylbutanoate) (KARA1), EC 1.1.1.383, 1.1.1.86
   (R)-2,3-Dihydroxy-3-methylbutanoate + NADP+ ⇌ (S)-2-Acetolactate + H+ + NADPH  (cytosol)
   Genes: 416269.5.peg.1763

15. 2-Acetolactate pyruvate-lyase (carboxylating) (ACLS_b), EC 2.2.1.6
   (S)-2-Acetolactate + Thiamine diphosphate ⇌ Hydroxy ethyl Thiamin diphosphate + pyruvate  (cytosol)
   Genes: 416269.5.peg.696 or 416269.5.peg.697 or 416269.5.peg.98 or 416269.5.peg.99

16. (S)-2-Aceto-2-hydroxybutanoate pyruvate-lyase (carboxylating) (ACHBPL)
   2-Oxobutanoate + Hydroxy ethyl Thiamin diphosphate ⇌ (S)-2-Aceto-2-hydroxybutanoate + Thiamine diphosphate  (cytosol)
   Genes: 416269.5.peg.696 or 416269.5.peg.697 or 416269.5.peg.98 or 416269.5.peg.99

17. (S)-2-Aceto-2-hydroxybutanoate isomerase (2AHBUTI)
   (S)-2-Aceto-2-hydroxybutanoate ⇌ (R)-3-Hydroxy-3-methyl-2-oxopentanoate  (cytosol)
   Genes: ((g.1403.peg.1103)) or ((g.1403.peg.1103))

18. (R)-2,3-Dihydroxy-3-methylpentanoate:NADP+ oxidoreductase (23DHMPO)
   (R)-2,3-Dihydroxy-3-methylpentanoate + NADP+ ⇌ (R)-3-Hydroxy-3-methyl-2-oxopentanoate + H+ + NADPH  (cytosol)
   Genes: ((g.1403.peg.1103)) or ((g.1403.peg.1103))

19. ketol-acid reductoisomerase (2-Acetolactate) (KARA2), EC 1.1.1.86
   (S)-2-Aceto-2-hydroxybutanoate + H+ + NADPH ⇌ (R)-2,3-Dihydroxy-3-methylpentanoate + NADP+  (cytosol)
   Genes: 416269.5.peg.1763

20. Dihydroxy-acid dehydratase (2,3-dihydroxy-3-methylpentanoate) (DHAD2), EC 4.2.1.9
   (R)-2,3-Dihydroxy-3-methylpentanoate → 3-methyl-2-oxopentanoate + H2O  (cytosol)
   Genes: 416269.5.peg.97

21. pyruvatethiamin diphosphate acetaldehydetransferase (ACLS_a)
   H+ + pyruvate + Thiamine diphosphate → CO2 + Hydroxy ethyl Thiamin diphosphate  (cytosol)
   Genes: 416269.5.peg.696 or 416269.5.peg.697 or 416269.5.peg.98 or 416269.5.peg.99

22. Lipoamide synthase (LPAMS)
   S-Acetyldihydrolipoamide + Thiamine diphosphate → Hydroxy ethyl Thiamin diphosphate + lipoamide  (cytosol)
   Genes: g.1403.peg.1651

23. (S)-2-Acetolactate isomerase (ALACI)
   (S)-2-Acetolactate ⇌ 2-Oxo-3-hydroxyisovalerate  (cytosol)
   Genes: g.1403.peg.1103

24. ketol-acid reductoisomerase (2,3-dihydroxy-3-methylbutanoate) (KARA3)
   (R)-2,3-Dihydroxy-3-methylbutanoate + NADP+ ⇌ 2-Oxo-3-hydroxyisovalerate + H+ + NADPH  (cytosol)
   Genes: 416269.5.peg.1763

25. 2-Methylacetyl-CoA thiolase (MACCOAT), EC 2.3.1.16, 2.3.1.9
   2-methylacetoacetyl-CoA(4-) + CoA → Acetyl-CoA + Propanoyl-CoA  (cytosol)
   Genes: g.1403.peg.2051

Genes: g.1403.peg.1103, 416269.5.peg.380, 416269.5.peg.696, 416269.5.peg.697, 416269.5.peg.98, 416269.5.peg.99, 416269.5.peg.97, g.1403.peg.2067, 416269.5.peg.72, 416269.5.peg.417, 416269.5.peg.137, 416269.5.peg.138, g.1403.peg.262, g.1403.peg.555, 416269.5.peg.1763, 416269.6.peg.74, g.1403.peg.1651, g.1403.peg.2051, g.1403.peg.1617